Cardiolipin Biosynthesis CL(i-12:0/i-17:0/18:2(9Z,11Z)/a-17:0)[rac] (PW473159)

Organism: Homo sapiens
Category: Metabolic

Summary:
Cardiolipin (CL) is an important component of the inner mitochondrial membrane where it constitutes about 20% of the total lipid composition. It is essential for the optimal function of numerous enzymes that are involved in mitochondrial energy metabolism (Wikipedia). Cardiolipin biosynthesis occurs mainly in the mitochondria, but there also exists an alternative synthesis route for CDP-diacylglycerol that takes place in the endoplasmic reticulum. This second route may supplement this pathway. All membrane-localized enzymes are coloured dark green in the image. First, dihydroxyacetone phosphate (or glycerone phosphate) from glycolysis is used by the cytosolic enzyme glycerol-3-phosphate dehydrogenase [NAD(+)] to synthesize sn-glycerol 3-phosphate. Second, the mitochondrial outer membrane enzyme glycerol-3-phosphate acyltransferase esterifies an acyl-group to the sn-1 position of sn-glycerol 3-phosphate to form 1-acyl-sn-glycerol 3-phosphate (lysophosphatidic acid or LPA). Third, the enzyme 1-acyl-sn-glycerol-3-phosphate acyltransferase converts LPA into phosphatidic acid (PA or 1,2-diacyl-sn-glycerol 3-phosphate) by esterifying an acyl-group to the sn-2 position of the glycerol backbone. PA is then transferred to the inner mitochondrial membrane to continue cardiolipin synthesis. Fourth, magnesium-dependent phosphatidate cytidylyltransferase catalyzes the conversion of PA into CDP-diacylglycerol. Fifth, CDP-diacylglycerol--glycerol-3-phosphate 3-phosphatidyltransferase synthesizes phosphatidylglycerophosphate (PGP). Sixth, phosphatidylglycerophosphatase and protein-tyrosine phosphatase dephosphorylates PGP to form phosphatidylglycerol (PG). Last, cardiolipin synthase catalyzes the synthesis of cardiolipin by transferring a phosphatidyl group from a second CDP-diacylglycerol to PG. It requires a divalent metal cation cofactor.

Proteins:
Glycerol-3-phosphate dehydrogenase [NAD(+)], cytoplasmic (GPD1, P21695); 1-Acyl-sn-glycerol-3-phosphate acyltransferase epsilon (AGPAT5, Q9NUQ2); Phosphatidate cytidylyltransferase 2 (CDS2, O95674); CDP-diacylglycerol--glycerol-3-phosphate 3-phosphatidyltransferase, mitochondrial (PGS1, Q32NB8); Phosphatidylglycerophosphatase and protein-tyrosine phosphatase 1 (PTPMT1, Q8WUK0); Cardiolipin synthase (CRLS1, Q9UJA2); Glycerol-3-phosphate acyltransferase

Genes in the diagram:
GPAM

Metabolites:
CDP-DG(18:2(9Z,11Z)/a-17:0); CDP-DG(i-12:0/i-17:0); Coenzyme A; Cytidine monophosphate; Cytidine triphosphate; Dihydroxyacetone phosphate; Glycerol 3-phosphate; Hydrogen Ion; Isododecanoyl-CoA; Isoheptadecanoyl-CoA; LysoPA(i-12:0/0:0); NAD; NADH; PA(i-12:0/i-17:0); PG(16:0/16:0); PGP(i-12:0/i-17:0); Phosphate; Pyrophosphate; Water

Reactions among these elements:
1. Dihydroxyacetone phosphate + NADH => Glycerol 3-phosphate + NAD; catalysed by Glycerol-3-phosphate dehydrogenase [NAD(+)], cytoplasmic (GPD1)
2. Isododecanoyl-CoA + Glycerol 3-phosphate => Coenzyme A + LysoPA(i-12:0/0:0); catalysed by Glycerol-3-phosphate acyltransferase (GPAM)
3. LysoPA(i-12:0/0:0) + Isoheptadecanoyl-CoA => PA(i-12:0/i-17:0) + Coenzyme A; catalysed by 1-Acyl-sn-glycerol-3-phosphate acyltransferase epsilon (AGPAT5)
4. Cytidine triphosphate + PA(i-12:0/i-17:0) => Pyrophosphate + CDP-DG(i-12:0/i-17:0); catalysed by Phosphatidate cytidylyltransferase 2 (CDS2)
5. CDP-DG(i-12:0/i-17:0) + Glycerol 3-phosphate => PGP(i-12:0/i-17:0) + Cytidine monophosphate; catalysed by CDP-diacylglycerol--glycerol-3-phosphate 3-phosphatidyltransferase, mitochondrial (PGS1)

References:
PMID 16678169, PMID 21173190, PMID 22409430, PMID 18238778, PMID 16460752